Stanieria-Cyanosphaera (paromita98/RECONSTRUCTION-OF-GENOME-SCALE-METABOLIC-MODEL): rosmarinic acid biosynthesis II
Organism: Stanieria cyanosphaera
4 reactions and 1 gene.

- NAD + PLCT ⇌ H+ + NADH + Phenylpyruvate in the cytosol. Phenyllactate:NAD+ oxidoreductase (EC 1.1.1.110, 1.1.1.222), encoded by NC_019748_1_2325926_2324946.
- NADP + PLCT ⇌ H+ + NADPH + Phenylpyruvate in the cytosol. Phenyllactate:NADP+ oxidoreductase (EC 1.1.1.110, 1.1.1.222), encoded by NC_019748_1_2325926_2324946.
- NAD + HPL ⇌ H+ + NADH + p-hydroxyphenylpyruvate in the cytosol. 4-hydroxyphenyllactate:NAD+ oxidoreductase (EC 1.1.1.110, 1.1.1.222), encoded by NC_019748_1_2325926_2324946.
- NADP + HPL ⇌ H+ + NADPH + p-hydroxyphenylpyruvate in the cytosol. 4-Hydroxyphenyllactate:NADP+ oxidoreductase (EC 1.1.1.110, 1.1.1.222), encoded by NC_019748_1_2325926_2324946.